Reactions with no subsystem in Komagataella phaffii GS115 (part 104 of 117)
Subsystem of modelPP_COL (edkerk/pcSecYeastSpecies), a genome-scale metabolic model of Komagataella phaffii GS115. It holds 18080 reactions and 849 genes.

reaction | equation | compartment | EC | gene rule | PMID
r_AT250_GQ_6800866_peptide_translation | 678 H2O + 339 ATP + 339 GTP + 11 L-Tyrosyl-tRNA(Tyr) + 7 L-Alanyl-tRNA(Ala) + 11 L-Arginyl-tRNA(Arg) + 11 L-Asparaginyl-tRNA(Asn) + 2 L-Cysteinyl-tRNA(Cys) + 10 L-Glutaminyl-tRNA(Gln) + 5 Glycyl-tRNA(Gly) + 2 L-Histidyl-tRNA(His) + 15 L-Isoleucyl-tRNA(Ile) + 16 L-Leucyl-tRNA(Leu) + 10 L-Lysine-tRNA (Lys) + 8 L-Methionyl-tRNA (Met) + 11 L-Phenylalanyl-tRNA(Phe) + 8 L-Prolyl-tRNA(Pro) + 9 L-Seryl-tRNA(Ser) + 8 L-Threonyl-tRNA(Thr) + 2 L-Tryptophanyl-tRNA(Trp) + 7 L-Valyl-tRNA(Val) + 10 L-Aspartyl-tRNA(Asp) + 6 L-Glutamyl-tRNA(Glu) -> 678 H+ + 678 Phosphate + 339 ADP + 339 GDP + 11 tRNA(Tyr) + 7 tRNA(Ala) + 11 tRNA(Arg) + 11 tRNA(Asn) + 2 tRNA(Cys) + 10 tRNA(Gln) + 5 tRNA(Gly) + 2 tRNA(His) + 15 tRNA(Ile) + 16 tRNA(Leu) + 10 tRNA(Lys) + 8 tRNA(Met) + 11 tRNA(Phe) + 8 tRNA(Pro) + 9 tRNA(Ser) + 8 tRNA(Thr) + 2 tRNA(Trp) + 7 tRNA(Val) + 10 tRNA(Asp) + 6 tRNA (Glu) + AT250_GQ_6800866_peptide | cytoplasm | - | - | -
r_AT250_GQ_6801396_peptide_translation | 2286 H2O + 1143 ATP + 1143 GTP + 21 L-Tyrosyl-tRNA(Tyr) + 26 L-Alanyl-tRNA(Ala) + 18 L-Arginyl-tRNA(Arg) + 24 L-Asparaginyl-tRNA(Asn) + 13 L-Cysteinyl-tRNA(Cys) + 30 L-Glutaminyl-tRNA(Gln) + 34 Glycyl-tRNA(Gly) + 16 L-Histidyl-tRNA(His) + 32 L-Isoleucyl-tRNA(Ile) + 54 L-Leucyl-tRNA(Leu) + 38 L-Lysine-tRNA (Lys) + 7 L-Methionyl-tRNA (Met) + 26 L-Phenylalanyl-tRNA(Phe) + 26 L-Prolyl-tRNA(Pro) + 62 L-Seryl-tRNA(Ser) + 32 L-Threonyl-tRNA(Thr) + 6 L-Tryptophanyl-tRNA(Trp) + 36 L-Valyl-tRNA(Val) + 31 L-Aspartyl-tRNA(Asp) + 39 L-Glutamyl-tRNA(Glu) -> 2286 H+ + 2286 Phosphate + 1143 ADP + 1143 GDP + 21 tRNA(Tyr) + 26 tRNA(Ala) + 18 tRNA(Arg) + 24 tRNA(Asn) + 13 tRNA(Cys) + 30 tRNA(Gln) + 34 tRNA(Gly) + 16 tRNA(His) + 32 tRNA(Ile) + 54 tRNA(Leu) + 38 tRNA(Lys) + 7 tRNA(Met) + 26 tRNA(Phe) + 26 tRNA(Pro) + 62 tRNA(Ser) + 32 tRNA(Thr) + 6 tRNA(Trp) + 36 tRNA(Val) + 31 tRNA(Asp) + 39 tRNA (Glu) + AT250_GQ_6801396_peptide | cytoplasm | - | - | -
r_AT250_GQ_6804378_peptide_translation | 10206 H2O + 5103 ATP + 5103 GTP + 65 L-Tyrosyl-tRNA(Tyr) + 179 L-Alanyl-tRNA(Ala) + 85 L-Arginyl-tRNA(Arg) + 182 L-Asparaginyl-tRNA(Asn) + 2 L-Cysteinyl-tRNA(Cys) + 253 L-Glutaminyl-tRNA(Gln) + 112 Glycyl-tRNA(Gly) + 76 L-Histidyl-tRNA(His) + 91 L-Isoleucyl-tRNA(Ile) + 148 L-Leucyl-tRNA(Leu) + 115 L-Lysine-tRNA (Lys) + 30 L-Methionyl-tRNA (Met) + 67 L-Phenylalanyl-tRNA(Phe) + 259 L-Prolyl-tRNA(Pro) + 274 L-Seryl-tRNA(Ser) + 157 L-Threonyl-tRNA(Thr) + 22 L-Tryptophanyl-tRNA(Trp) + 150 L-Valyl-tRNA(Val) + 135 L-Aspartyl-tRNA(Asp) + 149 L-Glutamyl-tRNA(Glu) -> 10206 H+ + 10206 Phosphate + 5103 ADP + 5103 GDP + 65 tRNA(Tyr) + 179 tRNA(Ala) + 85 tRNA(Arg) + 182 tRNA(Asn) + 2 tRNA(Cys) + 253 tRNA(Gln) + 112 tRNA(Gly) + 76 tRNA(His) + 91 tRNA(Ile) + 148 tRNA(Leu) + 115 tRNA(Lys) + 30 tRNA(Met) + 67 tRNA(Phe) + 259 tRNA(Pro) + 274 tRNA(Ser) + 157 tRNA(Thr) + 22 tRNA(Trp) + 150 tRNA(Val) + 135 tRNA(Asp) + 149 tRNA (Glu) + AT250_GQ_6804378_peptide | cytoplasm | - | - | -
r_AT250_GQ_6805290_peptide_translation | 3374 H2O + 1687 ATP + 1687 GTP + 31 L-Tyrosyl-tRNA(Tyr) + 37 L-Alanyl-tRNA(Ala) + 18 L-Arginyl-tRNA(Arg) + 54 L-Asparaginyl-tRNA(Asn) + 13 L-Cysteinyl-tRNA(Cys) + 30 L-Glutaminyl-tRNA(Gln) + 45 Glycyl-tRNA(Gly) + 21 L-Histidyl-tRNA(His) + 57 L-Isoleucyl-tRNA(Ile) + 124 L-Leucyl-tRNA(Leu) + 39 L-Lysine-tRNA (Lys) + 18 L-Methionyl-tRNA (Met) + 67 L-Phenylalanyl-tRNA(Phe) + 27 L-Prolyl-tRNA(Pro) + 86 L-Seryl-tRNA(Ser) + 40 L-Threonyl-tRNA(Thr) + 14 L-Tryptophanyl-tRNA(Trp) + 51 L-Valyl-tRNA(Val) + 39 L-Aspartyl-tRNA(Asp) + 32 L-Glutamyl-tRNA(Glu) -> 3374 H+ + 3374 Phosphate + 1687 ADP + 1687 GDP + 31 tRNA(Tyr) + 37 tRNA(Ala) + 18 tRNA(Arg) + 54 tRNA(Asn) + 13 tRNA(Cys) + 30 tRNA(Gln) + 45 tRNA(Gly) + 21 tRNA(His) + 57 tRNA(Ile) + 124 tRNA(Leu) + 39 tRNA(Lys) + 18 tRNA(Met) + 67 tRNA(Phe) + 27 tRNA(Pro) + 86 tRNA(Ser) + 40 tRNA(Thr) + 14 tRNA(Trp) + 51 tRNA(Val) + 39 tRNA(Asp) + 32 tRNA (Glu) + AT250_GQ_6805290_peptide | cytoplasm | - | - | -
r_PAS_FragB_0027_peptide_translation | 3606 H2O + 1803 ATP + 1803 GTP + 26 L-Tyrosyl-tRNA(Tyr) + 40 L-Alanyl-tRNA(Ala) + 32 L-Arginyl-tRNA(Arg) + 43 L-Asparaginyl-tRNA(Asn) + 11 L-Cysteinyl-tRNA(Cys) + 31 L-Glutaminyl-tRNA(Gln) + 34 Glycyl-tRNA(Gly) + 11 L-Histidyl-tRNA(His) + 61 L-Isoleucyl-tRNA(Ile) + 111 L-Leucyl-tRNA(Leu) + 78 L-Lysine-tRNA (Lys) + 24 L-Methionyl-tRNA (Met) + 38 L-Phenylalanyl-tRNA(Phe) + 32 L-Prolyl-tRNA(Pro) + 86 L-Seryl-tRNA(Ser) + 40 L-Threonyl-tRNA(Thr) + 7 L-Tryptophanyl-tRNA(Trp) + 56 L-Valyl-tRNA(Val) + 64 L-Aspartyl-tRNA(Asp) + 76 L-Glutamyl-tRNA(Glu) -> 3606 H+ + 3606 Phosphate + 1803 ADP + 1803 GDP + 26 tRNA(Tyr) + 40 tRNA(Ala) + 32 tRNA(Arg) + 43 tRNA(Asn) + 11 tRNA(Cys) + 31 tRNA(Gln) + 34 tRNA(Gly) + 11 tRNA(His) + 61 tRNA(Ile) + 111 tRNA(Leu) + 78 tRNA(Lys) + 24 tRNA(Met) + 38 tRNA(Phe) + 32 tRNA(Pro) + 86 tRNA(Ser) + 40 tRNA(Thr) + 7 tRNA(Trp) + 56 tRNA(Val) + 64 tRNA(Asp) + 76 tRNA (Glu) + PAS_FragB_0027_peptide | cytoplasm | - | - | -
r_PAS_FragB_0049_peptide_translation | 2994 H2O + 1497 ATP + 1497 GTP + 35 L-Tyrosyl-tRNA(Tyr) + 41 L-Alanyl-tRNA(Ala) + 33 L-Arginyl-tRNA(Arg) + 35 L-Asparaginyl-tRNA(Asn) + 9 L-Cysteinyl-tRNA(Cys) + 50 L-Glutaminyl-tRNA(Gln) + 25 Glycyl-tRNA(Gly) + 25 L-Histidyl-tRNA(His) + 41 L-Isoleucyl-tRNA(Ile) + 51 L-Leucyl-tRNA(Leu) + 39 L-Lysine-tRNA (Lys) + 12 L-Methionyl-tRNA (Met) + 17 L-Phenylalanyl-tRNA(Phe) + 76 L-Prolyl-tRNA(Pro) + 82 L-Seryl-tRNA(Ser) + 37 L-Threonyl-tRNA(Thr) + 4 L-Tryptophanyl-tRNA(Trp) + 39 L-Valyl-tRNA(Val) + 47 L-Aspartyl-tRNA(Asp) + 50 L-Glutamyl-tRNA(Glu) -> 2994 H+ + 2994 Phosphate + 1497 ADP + 1497 GDP + 35 tRNA(Tyr) + 41 tRNA(Ala) + 33 tRNA(Arg) + 35 tRNA(Asn) + 9 tRNA(Cys) + 50 tRNA(Gln) + 25 tRNA(Gly) + 25 tRNA(His) + 41 tRNA(Ile) + 51 tRNA(Leu) + 39 tRNA(Lys) + 12 tRNA(Met) + 17 tRNA(Phe) + 76 tRNA(Pro) + 82 tRNA(Ser) + 37 tRNA(Thr) + 4 tRNA(Trp) + 39 tRNA(Val) + 47 tRNA(Asp) + 50 tRNA (Glu) + PAS_FragB_0049_peptide | cytoplasm | - | - | -
r_PAS_FragB_0071_peptide_translation | 2358 H2O + 1179 ATP + 1179 GTP + 17 L-Tyrosyl-tRNA(Tyr) + 46 L-Alanyl-tRNA(Ala) + 24 L-Arginyl-tRNA(Arg) + 24 L-Asparaginyl-tRNA(Asn) + 6 L-Cysteinyl-tRNA(Cys) + 16 L-Glutaminyl-tRNA(Gln) + 36 Glycyl-tRNA(Gly) + 15 L-Histidyl-tRNA(His) + 45 L-Isoleucyl-tRNA(Ile) + 73 L-Leucyl-tRNA(Leu) + 18 L-Lysine-tRNA (Lys) + 12 L-Methionyl-tRNA (Met) + 39 L-Phenylalanyl-tRNA(Phe) + 19 L-Prolyl-tRNA(Pro) + 56 L-Seryl-tRNA(Ser) + 34 L-Threonyl-tRNA(Thr) + 15 L-Tryptophanyl-tRNA(Trp) + 44 L-Valyl-tRNA(Val) + 18 L-Aspartyl-tRNA(Asp) + 32 L-Glutamyl-tRNA(Glu) -> 2358 H+ + 2358 Phosphate + 1179 ADP + 1179 GDP + 17 tRNA(Tyr) + 46 tRNA(Ala) + 24 tRNA(Arg) + 24 tRNA(Asn) + 6 tRNA(Cys) + 16 tRNA(Gln) + 36 tRNA(Gly) + 15 tRNA(His) + 45 tRNA(Ile) + 73 tRNA(Leu) + 18 tRNA(Lys) + 12 tRNA(Met) + 39 tRNA(Phe) + 19 tRNA(Pro) + 56 tRNA(Ser) + 34 tRNA(Thr) + 15 tRNA(Trp) + 44 tRNA(Val) + 18 tRNA(Asp) + 32 tRNA (Glu) + PAS_FragB_0071_peptide | cytoplasm | - | - | -
r_PAS_chr1-1_0011_peptide_translation | 2114 H2O + 1057 ATP + 1057 GTP + 21 L-Tyrosyl-tRNA(Tyr) + 21 L-Alanyl-tRNA(Ala) + 16 L-Arginyl-tRNA(Arg) + 38 L-Asparaginyl-tRNA(Asn) + 12 L-Cysteinyl-tRNA(Cys) + 27 L-Glutaminyl-tRNA(Gln) + 27 Glycyl-tRNA(Gly) + 11 L-Histidyl-tRNA(His) + 35 L-Isoleucyl-tRNA(Ile) + 59 L-Leucyl-tRNA(Leu) + 38 L-Lysine-tRNA (Lys) + 4 L-Methionyl-tRNA (Met) + 25 L-Phenylalanyl-tRNA(Phe) + 19 L-Prolyl-tRNA(Pro) + 38 L-Seryl-tRNA(Ser) + 22 L-Threonyl-tRNA(Thr) + 7 L-Tryptophanyl-tRNA(Trp) + 31 L-Valyl-tRNA(Val) + 42 L-Aspartyl-tRNA(Asp) + 35 L-Glutamyl-tRNA(Glu) -> 2114 H+ + 2114 Phosphate + 1057 ADP + 1057 GDP + 21 tRNA(Tyr) + 21 tRNA(Ala) + 16 tRNA(Arg) + 38 tRNA(Asn) + 12 tRNA(Cys) + 27 tRNA(Gln) + 27 tRNA(Gly) + 11 tRNA(His) + 35 tRNA(Ile) + 59 tRNA(Leu) + 38 tRNA(Lys) + 4 tRNA(Met) + 25 tRNA(Phe) + 19 tRNA(Pro) + 38 tRNA(Ser) + 22 tRNA(Thr) + 7 tRNA(Trp) + 31 tRNA(Val) + 42 tRNA(Asp) + 35 tRNA (Glu) + PAS_chr1-1_0011_peptide | cytoplasm | - | - | -
r_PAS_chr1-1_0023_peptide_translation | 262 H2O + 131 ATP + 131 GTP + 3 L-Tyrosyl-tRNA(Tyr) + L-Alanyl-tRNA(Ala) + 2 L-Arginyl-tRNA(Arg) + L-Cysteinyl-tRNA(Cys) + 2 L-Glutaminyl-tRNA(Gln) + 5 Glycyl-tRNA(Gly) + L-Histidyl-tRNA(His) + 6 L-Isoleucyl-tRNA(Ile) + 5 L-Leucyl-tRNA(Leu) + 8 L-Lysine-tRNA (Lys) + 4 L-Methionyl-tRNA (Met) + 3 L-Phenylalanyl-tRNA(Phe) + 3 L-Prolyl-tRNA(Pro) + 4 L-Seryl-tRNA(Ser) + 2 L-Threonyl-tRNA(Thr) + 11 L-Valyl-tRNA(Val) + L-Aspartyl-tRNA(Asp) + 3 L-Glutamyl-tRNA(Glu) -> 262 H+ + 262 Phosphate + 131 ADP + 131 GDP + 3 tRNA(Tyr) + tRNA(Ala) + 2 tRNA(Arg) + tRNA(Cys) + 2 tRNA(Gln) + 5 tRNA(Gly) + tRNA(His) + 6 tRNA(Ile) + 5 tRNA(Leu) + 8 tRNA(Lys) + 4 tRNA(Met) + 3 tRNA(Phe) + 3 tRNA(Pro) + 4 tRNA(Ser) + 2 tRNA(Thr) + 11 tRNA(Val) + tRNA(Asp) + 3 tRNA (Glu) + PAS_chr1-1_0023_peptide | cytoplasm | - | - | -
r_PAS_chr1-1_0035_peptide_translation | 2822 H2O + 1411 ATP + 1411 GTP + 20 L-Tyrosyl-tRNA(Tyr) + 32 L-Alanyl-tRNA(Ala) + 33 L-Arginyl-tRNA(Arg) + 52 L-Asparaginyl-tRNA(Asn) + 4 L-Cysteinyl-tRNA(Cys) + 44 L-Glutaminyl-tRNA(Gln) + 24 Glycyl-tRNA(Gly) + 19 L-Histidyl-tRNA(His) + 43 L-Isoleucyl-tRNA(Ile) + 70 L-Leucyl-tRNA(Leu) + 32 L-Lysine-tRNA (Lys) + 6 L-Methionyl-tRNA (Met) + 28 L-Phenylalanyl-tRNA(Phe) + 45 L-Prolyl-tRNA(Pro) + 82 L-Seryl-tRNA(Ser) + 31 L-Threonyl-tRNA(Thr) + 2 L-Tryptophanyl-tRNA(Trp) + 51 L-Valyl-tRNA(Val) + 34 L-Aspartyl-tRNA(Asp) + 53 L-Glutamyl-tRNA(Glu) -> 2822 H+ + 2822 Phosphate + 1411 ADP + 1411 GDP + 20 tRNA(Tyr) + 32 tRNA(Ala) + 33 tRNA(Arg) + 52 tRNA(Asn) + 4 tRNA(Cys) + 44 tRNA(Gln) + 24 tRNA(Gly) + 19 tRNA(His) + 43 tRNA(Ile) + 70 tRNA(Leu) + 32 tRNA(Lys) + 6 tRNA(Met) + 28 tRNA(Phe) + 45 tRNA(Pro) + 82 tRNA(Ser) + 31 tRNA(Thr) + 2 tRNA(Trp) + 51 tRNA(Val) + 34 tRNA(Asp) + 53 tRNA (Glu) + PAS_chr1-1_0035_peptide | cytoplasm | - | - | -
r_PAS_chr1-1_0036_peptide_translation | 2130 H2O + 1065 ATP + 1065 GTP + 12 L-Tyrosyl-tRNA(Tyr) + 47 L-Alanyl-tRNA(Ala) + 21 L-Arginyl-tRNA(Arg) + 22 L-Asparaginyl-tRNA(Asn) + 2 L-Cysteinyl-tRNA(Cys) + 18 L-Glutaminyl-tRNA(Gln) + 36 Glycyl-tRNA(Gly) + 8 L-Histidyl-tRNA(His) + 40 L-Isoleucyl-tRNA(Ile) + 44 L-Leucyl-tRNA(Leu) + 35 L-Lysine-tRNA (Lys) + 3 L-Methionyl-tRNA (Met) + 23 L-Phenylalanyl-tRNA(Phe) + 19 L-Prolyl-tRNA(Pro) + 38 L-Seryl-tRNA(Ser) + 35 L-Threonyl-tRNA(Thr) + 46 L-Valyl-tRNA(Val) + 33 L-Aspartyl-tRNA(Asp) + 50 L-Glutamyl-tRNA(Glu) -> 2130 H+ + 2130 Phosphate + 1065 ADP + 1065 GDP + 12 tRNA(Tyr) + 47 tRNA(Ala) + 21 tRNA(Arg) + 22 tRNA(Asn) + 2 tRNA(Cys) + 18 tRNA(Gln) + 36 tRNA(Gly) + 8 tRNA(His) + 40 tRNA(Ile) + 44 tRNA(Leu) + 35 tRNA(Lys) + 3 tRNA(Met) + 23 tRNA(Phe) + 19 tRNA(Pro) + 38 tRNA(Ser) + 35 tRNA(Thr) + 46 tRNA(Val) + 33 tRNA(Asp) + 50 tRNA (Glu) + PAS_chr1-1_0036_peptide | cytoplasm | - | - | -
r_PAS_chr1-1_0048_peptide_translation | 2982 H2O + 1491 ATP + 1491 GTP + 26 L-Tyrosyl-tRNA(Tyr) + 52 L-Alanyl-tRNA(Ala) + 33 L-Arginyl-tRNA(Arg) + 24 L-Asparaginyl-tRNA(Asn) + 15 L-Cysteinyl-tRNA(Cys) + 47 L-Glutaminyl-tRNA(Gln) + 39 Glycyl-tRNA(Gly) + 15 L-Histidyl-tRNA(His) + 47 L-Isoleucyl-tRNA(Ile) + 80 L-Leucyl-tRNA(Leu) + 41 L-Lysine-tRNA (Lys) + 16 L-Methionyl-tRNA (Met) + 43 L-Phenylalanyl-tRNA(Phe) + 30 L-Prolyl-tRNA(Pro) + 61 L-Seryl-tRNA(Ser) + 45 L-Threonyl-tRNA(Thr) + 5 L-Tryptophanyl-tRNA(Trp) + 44 L-Valyl-tRNA(Val) + 40 L-Aspartyl-tRNA(Asp) + 42 L-Glutamyl-tRNA(Glu) -> 2982 H+ + 2982 Phosphate + 1491 ADP + 1491 GDP + 26 tRNA(Tyr) + 52 tRNA(Ala) + 33 tRNA(Arg) + 24 tRNA(Asn) + 15 tRNA(Cys) + 47 tRNA(Gln) + 39 tRNA(Gly) + 15 tRNA(His) + 47 tRNA(Ile) + 80 tRNA(Leu) + 41 tRNA(Lys) + 16 tRNA(Met) + 43 tRNA(Phe) + 30 tRNA(Pro) + 61 tRNA(Ser) + 45 tRNA(Thr) + 5 tRNA(Trp) + 44 tRNA(Val) + 40 tRNA(Asp) + 42 tRNA (Glu) + PAS_chr1-1_0048_peptide | cytoplasm | - | - | -
r_PAS_chr1-1_0084_peptide_translation | 2122 H2O + 1061 ATP + 1061 GTP + 15 L-Tyrosyl-tRNA(Tyr) + 21 L-Alanyl-tRNA(Ala) + 19 L-Arginyl-tRNA(Arg) + 19 L-Asparaginyl-tRNA(Asn) + 4 L-Cysteinyl-tRNA(Cys) + 29 L-Glutaminyl-tRNA(Gln) + 19 Glycyl-tRNA(Gly) + 14 L-Histidyl-tRNA(His) + 41 L-Isoleucyl-tRNA(Ile) + 55 L-Leucyl-tRNA(Leu) + 37 L-Lysine-tRNA (Lys) + 6 L-Methionyl-tRNA (Met) + 34 L-Phenylalanyl-tRNA(Phe) + 30 L-Prolyl-tRNA(Pro) + 45 L-Seryl-tRNA(Ser) + 26 L-Threonyl-tRNA(Thr) + 6 L-Tryptophanyl-tRNA(Trp) + 26 L-Valyl-tRNA(Val) + 35 L-Aspartyl-tRNA(Asp) + 49 L-Glutamyl-tRNA(Glu) -> 2122 H+ + 2122 Phosphate + 1061 ADP + 1061 GDP + 15 tRNA(Tyr) + 21 tRNA(Ala) + 19 tRNA(Arg) + 19 tRNA(Asn) + 4 tRNA(Cys) + 29 tRNA(Gln) + 19 tRNA(Gly) + 14 tRNA(His) + 41 tRNA(Ile) + 55 tRNA(Leu) + 37 tRNA(Lys) + 6 tRNA(Met) + 34 tRNA(Phe) + 30 tRNA(Pro) + 45 tRNA(Ser) + 26 tRNA(Thr) + 6 tRNA(Trp) + 26 tRNA(Val) + 35 tRNA(Asp) + 49 tRNA (Glu) + PAS_chr1-1_0084_peptide | cytoplasm | - | - | -
r_PAS_chr1-1_0123_peptide_translation | 3874 H2O + 1937 ATP + 1937 GTP + 43 L-Tyrosyl-tRNA(Tyr) + 65 L-Alanyl-tRNA(Ala) + 40 L-Arginyl-tRNA(Arg) + 32 L-Asparaginyl-tRNA(Asn) + 8 L-Cysteinyl-tRNA(Cys) + 23 L-Glutaminyl-tRNA(Gln) + 80 Glycyl-tRNA(Gly) + 26 L-Histidyl-tRNA(His) + 66 L-Isoleucyl-tRNA(Ile) + 118 L-Leucyl-tRNA(Leu) + 35 L-Lysine-tRNA (Lys) + 17 L-Methionyl-tRNA (Met) + 57 L-Phenylalanyl-tRNA(Phe) + 44 L-Prolyl-tRNA(Pro) + 75 L-Seryl-tRNA(Ser) + 57 L-Threonyl-tRNA(Thr) + 21 L-Tryptophanyl-tRNA(Trp) + 81 L-Valyl-tRNA(Val) + 42 L-Aspartyl-tRNA(Asp) + 38 L-Glutamyl-tRNA(Glu) -> 3874 H+ + 3874 Phosphate + 1937 ADP + 1937 GDP + 43 tRNA(Tyr) + 65 tRNA(Ala) + 40 tRNA(Arg) + 32 tRNA(Asn) + 8 tRNA(Cys) + 23 tRNA(Gln) + 80 tRNA(Gly) + 26 tRNA(His) + 66 tRNA(Ile) + 118 tRNA(Leu) + 35 tRNA(Lys) + 17 tRNA(Met) + 57 tRNA(Phe) + 44 tRNA(Pro) + 75 tRNA(Ser) + 57 tRNA(Thr) + 21 tRNA(Trp) + 81 tRNA(Val) + 42 tRNA(Asp) + 38 tRNA (Glu) + PAS_chr1-1_0123_peptide | cytoplasm | - | - | -
r_PAS_chr1-1_0150_peptide_translation | 2278 H2O + 1139 ATP + 1139 GTP + 19 L-Tyrosyl-tRNA(Tyr) + 14 L-Alanyl-tRNA(Ala) + 16 L-Arginyl-tRNA(Arg) + 53 L-Asparaginyl-tRNA(Asn) + 5 L-Cysteinyl-tRNA(Cys) + 27 L-Glutaminyl-tRNA(Gln) + 16 Glycyl-tRNA(Gly) + 12 L-Histidyl-tRNA(His) + 40 L-Isoleucyl-tRNA(Ile) + 80 L-Leucyl-tRNA(Leu) + 41 L-Lysine-tRNA (Lys) + 13 L-Methionyl-tRNA (Met) + 26 L-Phenylalanyl-tRNA(Phe) + 22 L-Prolyl-tRNA(Pro) + 46 L-Seryl-tRNA(Ser) + 29 L-Threonyl-tRNA(Thr) + 3 L-Tryptophanyl-tRNA(Trp) + 36 L-Valyl-tRNA(Val) + 35 L-Aspartyl-tRNA(Asp) + 36 L-Glutamyl-tRNA(Glu) -> 2278 H+ + 2278 Phosphate + 1139 ADP + 1139 GDP + 19 tRNA(Tyr) + 14 tRNA(Ala) + 16 tRNA(Arg) + 53 tRNA(Asn) + 5 tRNA(Cys) + 27 tRNA(Gln) + 16 tRNA(Gly) + 12 tRNA(His) + 40 tRNA(Ile) + 80 tRNA(Leu) + 41 tRNA(Lys) + 13 tRNA(Met) + 26 tRNA(Phe) + 22 tRNA(Pro) + 46 tRNA(Ser) + 29 tRNA(Thr) + 3 tRNA(Trp) + 36 tRNA(Val) + 35 tRNA(Asp) + 36 tRNA (Glu) + PAS_chr1-1_0150_peptide | cytoplasm | - | - | -
r_PAS_chr1-1_0180_peptide_translation | 766 H2O + 383 ATP + 383 GTP + 5 L-Tyrosyl-tRNA(Tyr) + 9 L-Alanyl-tRNA(Ala) + 10 L-Arginyl-tRNA(Arg) + 7 L-Asparaginyl-tRNA(Asn) + L-Cysteinyl-tRNA(Cys) + 7 L-Glutaminyl-tRNA(Gln) + 14 Glycyl-tRNA(Gly) + 5 L-Histidyl-tRNA(His) + 8 L-Isoleucyl-tRNA(Ile) + 29 L-Leucyl-tRNA(Leu) + 11 L-Lysine-tRNA (Lys) + 4 L-Methionyl-tRNA (Met) + 7 L-Phenylalanyl-tRNA(Phe) + 6 L-Prolyl-tRNA(Pro) + 9 L-Seryl-tRNA(Ser) + 12 L-Threonyl-tRNA(Thr) + 6 L-Tryptophanyl-tRNA(Trp) + 15 L-Valyl-tRNA(Val) + 11 L-Aspartyl-tRNA(Asp) + 15 L-Glutamyl-tRNA(Glu) -> 766 H+ + 766 Phosphate + 383 ADP + 383 GDP + 5 tRNA(Tyr) + 9 tRNA(Ala) + 10 tRNA(Arg) + 7 tRNA(Asn) + tRNA(Cys) + 7 tRNA(Gln) + 14 tRNA(Gly) + 5 tRNA(His) + 8 tRNA(Ile) + 29 tRNA(Leu) + 11 tRNA(Lys) + 4 tRNA(Met) + 7 tRNA(Phe) + 6 tRNA(Pro) + 9 tRNA(Ser) + 12 tRNA(Thr) + 6 tRNA(Trp) + 15 tRNA(Val) + 11 tRNA(Asp) + 15 tRNA (Glu) + PAS_chr1-1_0180_peptide | cytoplasm | - | - | -
r_PAS_chr1-1_0181_peptide_translation | 3618 H2O + 1809 ATP + 1809 GTP + 35 L-Tyrosyl-tRNA(Tyr) + 74 L-Alanyl-tRNA(Ala) + 24 L-Arginyl-tRNA(Arg) + 46 L-Asparaginyl-tRNA(Asn) + 5 L-Cysteinyl-tRNA(Cys) + 21 L-Glutaminyl-tRNA(Gln) + 43 Glycyl-tRNA(Gly) + 18 L-Histidyl-tRNA(His) + 44 L-Isoleucyl-tRNA(Ile) + 85 L-Leucyl-tRNA(Leu) + 61 L-Lysine-tRNA (Lys) + 4 L-Methionyl-tRNA (Met) + 39 L-Phenylalanyl-tRNA(Phe) + 35 L-Prolyl-tRNA(Pro) + 80 L-Seryl-tRNA(Ser) + 47 L-Threonyl-tRNA(Thr) + 19 L-Tryptophanyl-tRNA(Trp) + 86 L-Valyl-tRNA(Val) + 70 L-Aspartyl-tRNA(Asp) + 68 L-Glutamyl-tRNA(Glu) -> 3618 H+ + 3618 Phosphate + 1809 ADP + 1809 GDP + 35 tRNA(Tyr) + 74 tRNA(Ala) + 24 tRNA(Arg) + 46 tRNA(Asn) + 5 tRNA(Cys) + 21 tRNA(Gln) + 43 tRNA(Gly) + 18 tRNA(His) + 44 tRNA(Ile) + 85 tRNA(Leu) + 61 tRNA(Lys) + 4 tRNA(Met) + 39 tRNA(Phe) + 35 tRNA(Pro) + 80 tRNA(Ser) + 47 tRNA(Thr) + 19 tRNA(Trp) + 86 tRNA(Val) + 70 tRNA(Asp) + 68 tRNA (Glu) + PAS_chr1-1_0181_peptide | cytoplasm | - | - | -
r_PAS_chr1-1_0237_peptide_translation | 1494 H2O + 747 ATP + 747 GTP + 5 L-Tyrosyl-tRNA(Tyr) + 18 L-Alanyl-tRNA(Ala) + 13 L-Arginyl-tRNA(Arg) + 16 L-Asparaginyl-tRNA(Asn) + 6 L-Cysteinyl-tRNA(Cys) + 14 L-Glutaminyl-tRNA(Gln) + 21 Glycyl-tRNA(Gly) + 9 L-Histidyl-tRNA(His) + 28 L-Isoleucyl-tRNA(Ile) + 46 L-Leucyl-tRNA(Leu) + 26 L-Lysine-tRNA (Lys) + 6 L-Methionyl-tRNA (Met) + 17 L-Phenylalanyl-tRNA(Phe) + 14 L-Prolyl-tRNA(Pro) + 33 L-Seryl-tRNA(Ser) + 17 L-Threonyl-tRNA(Thr) + 2 L-Tryptophanyl-tRNA(Trp) + 23 L-Valyl-tRNA(Val) + 23 L-Aspartyl-tRNA(Asp) + 36 L-Glutamyl-tRNA(Glu) -> 1494 H+ + 1494 Phosphate + 747 ADP + 747 GDP + 5 tRNA(Tyr) + 18 tRNA(Ala) + 13 tRNA(Arg) + 16 tRNA(Asn) + 6 tRNA(Cys) + 14 tRNA(Gln) + 21 tRNA(Gly) + 9 tRNA(His) + 28 tRNA(Ile) + 46 tRNA(Leu) + 26 tRNA(Lys) + 6 tRNA(Met) + 17 tRNA(Phe) + 14 tRNA(Pro) + 33 tRNA(Ser) + 17 tRNA(Thr) + 2 tRNA(Trp) + 23 tRNA(Val) + 23 tRNA(Asp) + 36 tRNA (Glu) + PAS_chr1-1_0237_peptide | cytoplasm | - | - | -
r_PAS_chr1-1_0294_peptide_translation | 4830 H2O + 2415 ATP + 2415 GTP + 41 L-Tyrosyl-tRNA(Tyr) + 86 L-Alanyl-tRNA(Ala) + 57 L-Arginyl-tRNA(Arg) + 53 L-Asparaginyl-tRNA(Asn) + 13 L-Cysteinyl-tRNA(Cys) + 61 L-Glutaminyl-tRNA(Gln) + 61 Glycyl-tRNA(Gly) + 27 L-Histidyl-tRNA(His) + 79 L-Isoleucyl-tRNA(Ile) + 121 L-Leucyl-tRNA(Leu) + 82 L-Lysine-tRNA (Lys) + 14 L-Methionyl-tRNA (Met) + 55 L-Phenylalanyl-tRNA(Phe) + 42 L-Prolyl-tRNA(Pro) + 81 L-Seryl-tRNA(Ser) + 72 L-Threonyl-tRNA(Thr) + 19 L-Tryptophanyl-tRNA(Trp) + 85 L-Valyl-tRNA(Val) + 78 L-Aspartyl-tRNA(Asp) + 80 L-Glutamyl-tRNA(Glu) -> 4830 H+ + 4830 Phosphate + 2415 ADP + 2415 GDP + 41 tRNA(Tyr) + 86 tRNA(Ala) + 57 tRNA(Arg) + 53 tRNA(Asn) + 13 tRNA(Cys) + 61 tRNA(Gln) + 61 tRNA(Gly) + 27 tRNA(His) + 79 tRNA(Ile) + 121 tRNA(Leu) + 82 tRNA(Lys) + 14 tRNA(Met) + 55 tRNA(Phe) + 42 tRNA(Pro) + 81 tRNA(Ser) + 72 tRNA(Thr) + 19 tRNA(Trp) + 85 tRNA(Val) + 78 tRNA(Asp) + 80 tRNA (Glu) + PAS_chr1-1_0294_peptide | cytoplasm | - | - | -
r_PAS_chr1-1_0367_peptide_translation | 1410 H2O + 705 ATP + 705 GTP + 10 L-Tyrosyl-tRNA(Tyr) + 15 L-Alanyl-tRNA(Ala) + 10 L-Arginyl-tRNA(Arg) + 18 L-Asparaginyl-tRNA(Asn) + 4 L-Cysteinyl-tRNA(Cys) + 18 L-Glutaminyl-tRNA(Gln) + 26 Glycyl-tRNA(Gly) + 4 L-Histidyl-tRNA(His) + 16 L-Isoleucyl-tRNA(Ile) + 33 L-Leucyl-tRNA(Leu) + 31 L-Lysine-tRNA (Lys) + 9 L-Methionyl-tRNA (Met) + 18 L-Phenylalanyl-tRNA(Phe) + 23 L-Prolyl-tRNA(Pro) + 33 L-Seryl-tRNA(Ser) + 23 L-Threonyl-tRNA(Thr) + L-Tryptophanyl-tRNA(Trp) + 20 L-Valyl-tRNA(Val) + 18 L-Aspartyl-tRNA(Asp) + 22 L-Glutamyl-tRNA(Glu) -> 1410 H+ + 1410 Phosphate + 705 ADP + 705 GDP + 10 tRNA(Tyr) + 15 tRNA(Ala) + 10 tRNA(Arg) + 18 tRNA(Asn) + 4 tRNA(Cys) + 18 tRNA(Gln) + 26 tRNA(Gly) + 4 tRNA(His) + 16 tRNA(Ile) + 33 tRNA(Leu) + 31 tRNA(Lys) + 9 tRNA(Met) + 18 tRNA(Phe) + 23 tRNA(Pro) + 33 tRNA(Ser) + 23 tRNA(Thr) + tRNA(Trp) + 20 tRNA(Val) + 18 tRNA(Asp) + 22 tRNA (Glu) + PAS_chr1-1_0367_peptide | cytoplasm | - | - | -
r_PAS_chr1-1_0437_peptide_translation | 994 H2O + 497 ATP + 497 GTP + 10 L-Tyrosyl-tRNA(Tyr) + 16 L-Alanyl-tRNA(Ala) + 8 L-Arginyl-tRNA(Arg) + 13 L-Asparaginyl-tRNA(Asn) + 4 L-Cysteinyl-tRNA(Cys) + 12 L-Glutaminyl-tRNA(Gln) + 11 Glycyl-tRNA(Gly) + 7 L-Histidyl-tRNA(His) + 18 L-Isoleucyl-tRNA(Ile) + 19 L-Leucyl-tRNA(Leu) + 17 L-Lysine-tRNA (Lys) + 5 L-Methionyl-tRNA (Met) + 13 L-Phenylalanyl-tRNA(Phe) + 17 L-Prolyl-tRNA(Pro) + 20 L-Seryl-tRNA(Ser) + 16 L-Threonyl-tRNA(Thr) + 4 L-Tryptophanyl-tRNA(Trp) + 10 L-Valyl-tRNA(Val) + 16 L-Aspartyl-tRNA(Asp) + 12 L-Glutamyl-tRNA(Glu) -> 994 H+ + 994 Phosphate + 497 ADP + 497 GDP + 10 tRNA(Tyr) + 16 tRNA(Ala) + 8 tRNA(Arg) + 13 tRNA(Asn) + 4 tRNA(Cys) + 12 tRNA(Gln) + 11 tRNA(Gly) + 7 tRNA(His) + 18 tRNA(Ile) + 19 tRNA(Leu) + 17 tRNA(Lys) + 5 tRNA(Met) + 13 tRNA(Phe) + 17 tRNA(Pro) + 20 tRNA(Ser) + 16 tRNA(Thr) + 4 tRNA(Trp) + 10 tRNA(Val) + 16 tRNA(Asp) + 12 tRNA (Glu) + PAS_chr1-1_0437_peptide | cytoplasm | - | - | -
r_PAS_chr1-1_0491_peptide_translation | 478 H2O + 239 ATP + 239 GTP + 5 L-Tyrosyl-tRNA(Tyr) + 5 L-Alanyl-tRNA(Ala) + 2 L-Arginyl-tRNA(Arg) + 6 L-Asparaginyl-tRNA(Asn) + 2 L-Cysteinyl-tRNA(Cys) + 4 L-Glutaminyl-tRNA(Gln) + 5 Glycyl-tRNA(Gly) + 4 L-Histidyl-tRNA(His) + 10 L-Isoleucyl-tRNA(Ile) + 11 L-Leucyl-tRNA(Leu) + 9 L-Lysine-tRNA (Lys) + 3 L-Methionyl-tRNA (Met) + 12 L-Phenylalanyl-tRNA(Phe) + 7 L-Prolyl-tRNA(Pro) + 12 L-Seryl-tRNA(Ser) + 8 L-Threonyl-tRNA(Thr) + 2 L-Tryptophanyl-tRNA(Trp) + 6 L-Valyl-tRNA(Val) + 3 L-Aspartyl-tRNA(Asp) + 3 L-Glutamyl-tRNA(Glu) -> 478 H+ + 478 Phosphate + 239 ADP + 239 GDP + 5 tRNA(Tyr) + 5 tRNA(Ala) + 2 tRNA(Arg) + 6 tRNA(Asn) + 2 tRNA(Cys) + 4 tRNA(Gln) + 5 tRNA(Gly) + 4 tRNA(His) + 10 tRNA(Ile) + 11 tRNA(Leu) + 9 tRNA(Lys) + 3 tRNA(Met) + 12 tRNA(Phe) + 7 tRNA(Pro) + 12 tRNA(Ser) + 8 tRNA(Thr) + 2 tRNA(Trp) + 6 tRNA(Val) + 3 tRNA(Asp) + 3 tRNA (Glu) + PAS_chr1-1_0491_peptide | cytoplasm | - | - | -
r_PAS_chr1-3_0053_peptide_translation | 1442 H2O + 721 ATP + 721 GTP + 13 L-Tyrosyl-tRNA(Tyr) + 23 L-Alanyl-tRNA(Ala) + 26 L-Arginyl-tRNA(Arg) + 18 L-Asparaginyl-tRNA(Asn) + 16 L-Cysteinyl-tRNA(Cys) + 11 L-Glutaminyl-tRNA(Gln) + 15 Glycyl-tRNA(Gly) + 9 L-Histidyl-tRNA(His) + 11 L-Isoleucyl-tRNA(Ile) + 36 L-Leucyl-tRNA(Leu) + 28 L-Lysine-tRNA (Lys) + 8 L-Methionyl-tRNA (Met) + 16 L-Phenylalanyl-tRNA(Phe) + 12 L-Prolyl-tRNA(Pro) + 30 L-Seryl-tRNA(Ser) + 12 L-Threonyl-tRNA(Thr) + 7 L-Tryptophanyl-tRNA(Trp) + 19 L-Valyl-tRNA(Val) + 23 L-Aspartyl-tRNA(Asp) + 27 L-Glutamyl-tRNA(Glu) -> 1442 H+ + 1442 Phosphate + 721 ADP + 721 GDP + 13 tRNA(Tyr) + 23 tRNA(Ala) + 26 tRNA(Arg) + 18 tRNA(Asn) + 16 tRNA(Cys) + 11 tRNA(Gln) + 15 tRNA(Gly) + 9 tRNA(His) + 11 tRNA(Ile) + 36 tRNA(Leu) + 28 tRNA(Lys) + 8 tRNA(Met) + 16 tRNA(Phe) + 12 tRNA(Pro) + 30 tRNA(Ser) + 12 tRNA(Thr) + 7 tRNA(Trp) + 19 tRNA(Val) + 23 tRNA(Asp) + 27 tRNA (Glu) + PAS_chr1-3_0053_peptide | cytoplasm | - | - | -
r_PAS_chr1-3_0057_peptide_translation | 1162 H2O + 581 ATP + 581 GTP + 6 L-Tyrosyl-tRNA(Tyr) + 24 L-Alanyl-tRNA(Ala) + 10 L-Arginyl-tRNA(Arg) + 12 L-Asparaginyl-tRNA(Asn) + 5 L-Cysteinyl-tRNA(Cys) + 9 L-Glutaminyl-tRNA(Gln) + 23 Glycyl-tRNA(Gly) + 9 L-Histidyl-tRNA(His) + 20 L-Isoleucyl-tRNA(Ile) + 18 L-Leucyl-tRNA(Leu) + 20 L-Lysine-tRNA (Lys) + 2 L-Methionyl-tRNA (Met) + 7 L-Phenylalanyl-tRNA(Phe) + 10 L-Prolyl-tRNA(Pro) + 26 L-Seryl-tRNA(Ser) + 11 L-Threonyl-tRNA(Thr) + 15 L-Tryptophanyl-tRNA(Trp) + 25 L-Valyl-tRNA(Val) + 21 L-Aspartyl-tRNA(Asp) + 17 L-Glutamyl-tRNA(Glu) -> 1162 H+ + 1162 Phosphate + 581 ADP + 581 GDP + 6 tRNA(Tyr) + 24 tRNA(Ala) + 10 tRNA(Arg) + 12 tRNA(Asn) + 5 tRNA(Cys) + 9 tRNA(Gln) + 23 tRNA(Gly) + 9 tRNA(His) + 20 tRNA(Ile) + 18 tRNA(Leu) + 20 tRNA(Lys) + 2 tRNA(Met) + 7 tRNA(Phe) + 10 tRNA(Pro) + 26 tRNA(Ser) + 11 tRNA(Thr) + 15 tRNA(Trp) + 25 tRNA(Val) + 21 tRNA(Asp) + 17 tRNA (Glu) + PAS_chr1-3_0057_peptide | cytoplasm | - | - | -
r_PAS_chr1-3_0080_peptide_translation | 766 H2O + 383 ATP + 383 GTP + 7 L-Tyrosyl-tRNA(Tyr) + 8 L-Alanyl-tRNA(Ala) + 6 L-Arginyl-tRNA(Arg) + 15 L-Asparaginyl-tRNA(Asn) + 2 L-Cysteinyl-tRNA(Cys) + 5 L-Glutaminyl-tRNA(Gln) + 11 Glycyl-tRNA(Gly) + 13 L-Isoleucyl-tRNA(Ile) + 21 L-Leucyl-tRNA(Leu) + 18 L-Lysine-tRNA (Lys) + 5 L-Methionyl-tRNA (Met) + 10 L-Phenylalanyl-tRNA(Phe) + 6 L-Prolyl-tRNA(Pro) + 9 L-Seryl-tRNA(Ser) + 9 L-Threonyl-tRNA(Thr) + L-Tryptophanyl-tRNA(Trp) + 15 L-Valyl-tRNA(Val) + 14 L-Aspartyl-tRNA(Asp) + 16 L-Glutamyl-tRNA(Glu) -> 766 H+ + 766 Phosphate + 383 ADP + 383 GDP + 7 tRNA(Tyr) + 8 tRNA(Ala) + 6 tRNA(Arg) + 15 tRNA(Asn) + 2 tRNA(Cys) + 5 tRNA(Gln) + 11 tRNA(Gly) + 13 tRNA(Ile) + 21 tRNA(Leu) + 18 tRNA(Lys) + 5 tRNA(Met) + 10 tRNA(Phe) + 6 tRNA(Pro) + 9 tRNA(Ser) + 9 tRNA(Thr) + tRNA(Trp) + 15 tRNA(Val) + 14 tRNA(Asp) + 16 tRNA (Glu) + PAS_chr1-3_0080_peptide | cytoplasm | - | - | -
r_PAS_chr1-3_0091_peptide_translation | 962 H2O + 481 ATP + 481 GTP + 8 L-Tyrosyl-tRNA(Tyr) + 13 L-Alanyl-tRNA(Ala) + 14 L-Arginyl-tRNA(Arg) + 20 L-Asparaginyl-tRNA(Asn) + 3 L-Cysteinyl-tRNA(Cys) + 9 L-Glutaminyl-tRNA(Gln) + 13 Glycyl-tRNA(Gly) + 5 L-Histidyl-tRNA(His) + 18 L-Isoleucyl-tRNA(Ile) + 21 L-Leucyl-tRNA(Leu) + 10 L-Lysine-tRNA (Lys) + 6 L-Methionyl-tRNA (Met) + 14 L-Phenylalanyl-tRNA(Phe) + 8 L-Prolyl-tRNA(Pro) + 20 L-Seryl-tRNA(Ser) + 14 L-Threonyl-tRNA(Thr) + 2 L-Tryptophanyl-tRNA(Trp) + 13 L-Valyl-tRNA(Val) + 12 L-Aspartyl-tRNA(Asp) + 17 L-Glutamyl-tRNA(Glu) -> 962 H+ + 962 Phosphate + 481 ADP + 481 GDP + 8 tRNA(Tyr) + 13 tRNA(Ala) + 14 tRNA(Arg) + 20 tRNA(Asn) + 3 tRNA(Cys) + 9 tRNA(Gln) + 13 tRNA(Gly) + 5 tRNA(His) + 18 tRNA(Ile) + 21 tRNA(Leu) + 10 tRNA(Lys) + 6 tRNA(Met) + 14 tRNA(Phe) + 8 tRNA(Pro) + 20 tRNA(Ser) + 14 tRNA(Thr) + 2 tRNA(Trp) + 13 tRNA(Val) + 12 tRNA(Asp) + 17 tRNA (Glu) + PAS_chr1-3_0091_peptide | cytoplasm | - | - | -
r_PAS_chr1-3_0140_peptide_translation | 614 H2O + 307 ATP + 307 GTP + 9 L-Tyrosyl-tRNA(Tyr) + 7 L-Alanyl-tRNA(Ala) + 8 L-Arginyl-tRNA(Arg) + 5 L-Asparaginyl-tRNA(Asn) + 2 L-Cysteinyl-tRNA(Cys) + 9 L-Glutaminyl-tRNA(Gln) + 5 Glycyl-tRNA(Gly) + 3 L-Histidyl-tRNA(His) + 13 L-Isoleucyl-tRNA(Ile) + 21 L-Leucyl-tRNA(Leu) + 15 L-Lysine-tRNA (Lys) + 5 L-Methionyl-tRNA (Met) + 5 L-Phenylalanyl-tRNA(Phe) + 6 L-Seryl-tRNA(Ser) + 5 L-Threonyl-tRNA(Thr) + L-Tryptophanyl-tRNA(Trp) + 10 L-Valyl-tRNA(Val) + 11 L-Aspartyl-tRNA(Asp) + 13 L-Glutamyl-tRNA(Glu) -> 614 H+ + 614 Phosphate + 307 ADP + 307 GDP + 9 tRNA(Tyr) + 7 tRNA(Ala) + 8 tRNA(Arg) + 5 tRNA(Asn) + 2 tRNA(Cys) + 9 tRNA(Gln) + 5 tRNA(Gly) + 3 tRNA(His) + 13 tRNA(Ile) + 21 tRNA(Leu) + 15 tRNA(Lys) + 5 tRNA(Met) + 5 tRNA(Phe) + 6 tRNA(Ser) + 5 tRNA(Thr) + tRNA(Trp) + 10 tRNA(Val) + 11 tRNA(Asp) + 13 tRNA (Glu) + PAS_chr1-3_0140_peptide | cytoplasm | - | - | -
r_PAS_chr1-3_0161_peptide_translation | 534 H2O + 267 ATP + 267 GTP + 3 L-Tyrosyl-tRNA(Tyr) + 4 L-Alanyl-tRNA(Ala) + 8 L-Arginyl-tRNA(Arg) + 8 L-Asparaginyl-tRNA(Asn) + 5 L-Glutaminyl-tRNA(Gln) + 3 Glycyl-tRNA(Gly) + 2 L-Histidyl-tRNA(His) + 3 L-Isoleucyl-tRNA(Ile) + 18 L-Leucyl-tRNA(Leu) + 11 L-Lysine-tRNA (Lys) + 9 L-Methionyl-tRNA (Met) + 8 L-Phenylalanyl-tRNA(Phe) + 2 L-Prolyl-tRNA(Pro) + 19 L-Seryl-tRNA(Ser) + 7 L-Threonyl-tRNA(Thr) + 5 L-Tryptophanyl-tRNA(Trp) + 4 L-Valyl-tRNA(Val) + 8 L-Aspartyl-tRNA(Asp) + 6 L-Glutamyl-tRNA(Glu) -> 534 H+ + 534 Phosphate + 267 ADP + 267 GDP + 3 tRNA(Tyr) + 4 tRNA(Ala) + 8 tRNA(Arg) + 8 tRNA(Asn) + 5 tRNA(Gln) + 3 tRNA(Gly) + 2 tRNA(His) + 3 tRNA(Ile) + 18 tRNA(Leu) + 11 tRNA(Lys) + 9 tRNA(Met) + 8 tRNA(Phe) + 2 tRNA(Pro) + 19 tRNA(Ser) + 7 tRNA(Thr) + 5 tRNA(Trp) + 4 tRNA(Val) + 8 tRNA(Asp) + 6 tRNA (Glu) + PAS_chr1-3_0161_peptide | cytoplasm | - | - | -
r_PAS_chr1-3_0202_peptide_translation | 1918 H2O + 959 ATP + 959 GTP + 17 L-Tyrosyl-tRNA(Tyr) + 31 L-Alanyl-tRNA(Ala) + 15 L-Arginyl-tRNA(Arg) + 10 L-Asparaginyl-tRNA(Asn) + 3 L-Cysteinyl-tRNA(Cys) + 22 L-Glutaminyl-tRNA(Gln) + 41 Glycyl-tRNA(Gly) + 3 L-Histidyl-tRNA(His) + 35 L-Isoleucyl-tRNA(Ile) + 60 L-Leucyl-tRNA(Leu) + 23 L-Lysine-tRNA (Lys) + 17 L-Methionyl-tRNA (Met) + 33 L-Phenylalanyl-tRNA(Phe) + 24 L-Prolyl-tRNA(Pro) + 36 L-Seryl-tRNA(Ser) + 32 L-Threonyl-tRNA(Thr) + 5 L-Tryptophanyl-tRNA(Trp) + 39 L-Valyl-tRNA(Val) + 15 L-Aspartyl-tRNA(Asp) + 18 L-Glutamyl-tRNA(Glu) -> 1918 H+ + 1918 Phosphate + 959 ADP + 959 GDP + 17 tRNA(Tyr) + 31 tRNA(Ala) + 15 tRNA(Arg) + 10 tRNA(Asn) + 3 tRNA(Cys) + 22 tRNA(Gln) + 41 tRNA(Gly) + 3 tRNA(His) + 35 tRNA(Ile) + 60 tRNA(Leu) + 23 tRNA(Lys) + 17 tRNA(Met) + 33 tRNA(Phe) + 24 tRNA(Pro) + 36 tRNA(Ser) + 32 tRNA(Thr) + 5 tRNA(Trp) + 39 tRNA(Val) + 15 tRNA(Asp) + 18 tRNA (Glu) + PAS_chr1-3_0202_peptide | cytoplasm | - | - | -
r_PAS_chr1-3_0209_peptide_translation | 1086 H2O + 543 ATP + 543 GTP + 10 L-Tyrosyl-tRNA(Tyr) + 16 L-Alanyl-tRNA(Ala) + 9 L-Arginyl-tRNA(Arg) + 22 L-Asparaginyl-tRNA(Asn) + L-Cysteinyl-tRNA(Cys) + 28 L-Glutaminyl-tRNA(Gln) + 9 Glycyl-tRNA(Gly) + L-Histidyl-tRNA(His) + 24 L-Isoleucyl-tRNA(Ile) + 35 L-Leucyl-tRNA(Leu) + 17 L-Lysine-tRNA (Lys) + 7 L-Methionyl-tRNA (Met) + 13 L-Phenylalanyl-tRNA(Phe) + 3 L-Prolyl-tRNA(Pro) + 13 L-Seryl-tRNA(Ser) + 5 L-Threonyl-tRNA(Thr) + 2 L-Tryptophanyl-tRNA(Trp) + 12 L-Valyl-tRNA(Val) + 18 L-Aspartyl-tRNA(Asp) + 26 L-Glutamyl-tRNA(Glu) -> 1086 H+ + 1086 Phosphate + 543 ADP + 543 GDP + 10 tRNA(Tyr) + 16 tRNA(Ala) + 9 tRNA(Arg) + 22 tRNA(Asn) + tRNA(Cys) + 28 tRNA(Gln) + 9 tRNA(Gly) + tRNA(His) + 24 tRNA(Ile) + 35 tRNA(Leu) + 17 tRNA(Lys) + 7 tRNA(Met) + 13 tRNA(Phe) + 3 tRNA(Pro) + 13 tRNA(Ser) + 5 tRNA(Thr) + 2 tRNA(Trp) + 12 tRNA(Val) + 18 tRNA(Asp) + 26 tRNA (Glu) + PAS_chr1-3_0209_peptide | cytoplasm | - | - | -
r_PAS_chr1-3_0236_peptide_translation | 762 H2O + 381 ATP + 381 GTP + 11 L-Tyrosyl-tRNA(Tyr) + 9 L-Alanyl-tRNA(Ala) + 10 L-Arginyl-tRNA(Arg) + 3 L-Asparaginyl-tRNA(Asn) + 3 L-Cysteinyl-tRNA(Cys) + 10 L-Glutaminyl-tRNA(Gln) + 6 Glycyl-tRNA(Gly) + 4 L-Histidyl-tRNA(His) + 13 L-Isoleucyl-tRNA(Ile) + 27 L-Leucyl-tRNA(Leu) + 11 L-Lysine-tRNA (Lys) + 6 L-Methionyl-tRNA (Met) + 16 L-Phenylalanyl-tRNA(Phe) + 10 L-Prolyl-tRNA(Pro) + 10 L-Seryl-tRNA(Ser) + 5 L-Threonyl-tRNA(Thr) + 5 L-Tryptophanyl-tRNA(Trp) + 12 L-Valyl-tRNA(Val) + 11 L-Aspartyl-tRNA(Asp) + 8 L-Glutamyl-tRNA(Glu) -> 762 H+ + 762 Phosphate + 381 ADP + 381 GDP + 11 tRNA(Tyr) + 9 tRNA(Ala) + 10 tRNA(Arg) + 3 tRNA(Asn) + 3 tRNA(Cys) + 10 tRNA(Gln) + 6 tRNA(Gly) + 4 tRNA(His) + 13 tRNA(Ile) + 27 tRNA(Leu) + 11 tRNA(Lys) + 6 tRNA(Met) + 16 tRNA(Phe) + 10 tRNA(Pro) + 10 tRNA(Ser) + 5 tRNA(Thr) + 5 tRNA(Trp) + 12 tRNA(Val) + 11 tRNA(Asp) + 8 tRNA (Glu) + PAS_chr1-3_0236_peptide | cytoplasm | - | - | -
r_PAS_chr1-4_0010_peptide_translation | 2686 H2O + 1343 ATP + 1343 GTP + 20 L-Tyrosyl-tRNA(Tyr) + 38 L-Alanyl-tRNA(Ala) + 31 L-Arginyl-tRNA(Arg) + 34 L-Asparaginyl-tRNA(Asn) + 9 L-Cysteinyl-tRNA(Cys) + 27 L-Glutaminyl-tRNA(Gln) + 15 Glycyl-tRNA(Gly) + 8 L-Histidyl-tRNA(His) + 58 L-Isoleucyl-tRNA(Ile) + 84 L-Leucyl-tRNA(Leu) + 43 L-Lysine-tRNA (Lys) + 15 L-Methionyl-tRNA (Met) + 23 L-Phenylalanyl-tRNA(Phe) + 31 L-Prolyl-tRNA(Pro) + 56 L-Seryl-tRNA(Ser) + 35 L-Threonyl-tRNA(Thr) + 3 L-Tryptophanyl-tRNA(Trp) + 51 L-Valyl-tRNA(Val) + 40 L-Aspartyl-tRNA(Asp) + 50 L-Glutamyl-tRNA(Glu) -> 2686 H+ + 2686 Phosphate + 1343 ADP + 1343 GDP + 20 tRNA(Tyr) + 38 tRNA(Ala) + 31 tRNA(Arg) + 34 tRNA(Asn) + 9 tRNA(Cys) + 27 tRNA(Gln) + 15 tRNA(Gly) + 8 tRNA(His) + 58 tRNA(Ile) + 84 tRNA(Leu) + 43 tRNA(Lys) + 15 tRNA(Met) + 23 tRNA(Phe) + 31 tRNA(Pro) + 56 tRNA(Ser) + 35 tRNA(Thr) + 3 tRNA(Trp) + 51 tRNA(Val) + 40 tRNA(Asp) + 50 tRNA (Glu) + PAS_chr1-4_0010_peptide | cytoplasm | - | - | -
r_PAS_chr1-4_0034_peptide_translation | 1246 H2O + 623 ATP + 623 GTP + 15 L-Tyrosyl-tRNA(Tyr) + 12 L-Alanyl-tRNA(Ala) + 16 L-Arginyl-tRNA(Arg) + 17 L-Asparaginyl-tRNA(Asn) + 5 L-Cysteinyl-tRNA(Cys) + 12 L-Glutaminyl-tRNA(Gln) + 14 Glycyl-tRNA(Gly) + 9 L-Histidyl-tRNA(His) + 26 L-Isoleucyl-tRNA(Ile) + 28 L-Leucyl-tRNA(Leu) + 16 L-Lysine-tRNA (Lys) + 9 L-Methionyl-tRNA (Met) + 17 L-Phenylalanyl-tRNA(Phe) + 19 L-Prolyl-tRNA(Pro) + 21 L-Seryl-tRNA(Ser) + 11 L-Threonyl-tRNA(Thr) + 3 L-Tryptophanyl-tRNA(Trp) + 20 L-Valyl-tRNA(Val) + 16 L-Aspartyl-tRNA(Asp) + 25 L-Glutamyl-tRNA(Glu) -> 1246 H+ + 1246 Phosphate + 623 ADP + 623 GDP + 15 tRNA(Tyr) + 12 tRNA(Ala) + 16 tRNA(Arg) + 17 tRNA(Asn) + 5 tRNA(Cys) + 12 tRNA(Gln) + 14 tRNA(Gly) + 9 tRNA(His) + 26 tRNA(Ile) + 28 tRNA(Leu) + 16 tRNA(Lys) + 9 tRNA(Met) + 17 tRNA(Phe) + 19 tRNA(Pro) + 21 tRNA(Ser) + 11 tRNA(Thr) + 3 tRNA(Trp) + 20 tRNA(Val) + 16 tRNA(Asp) + 25 tRNA (Glu) + PAS_chr1-4_0034_peptide | cytoplasm | - | - | -
r_PAS_chr1-4_0037_peptide_translation | 2738 H2O + 1369 ATP + 1369 GTP + 33 L-Tyrosyl-tRNA(Tyr) + 40 L-Alanyl-tRNA(Ala) + 24 L-Arginyl-tRNA(Arg) + 36 L-Asparaginyl-tRNA(Asn) + 6 L-Cysteinyl-tRNA(Cys) + 21 L-Glutaminyl-tRNA(Gln) + 47 Glycyl-tRNA(Gly) + 13 L-Histidyl-tRNA(His) + 44 L-Isoleucyl-tRNA(Ile) + 65 L-Leucyl-tRNA(Leu) + 61 L-Lysine-tRNA (Lys) + 11 L-Methionyl-tRNA (Met) + 35 L-Phenylalanyl-tRNA(Phe) + 37 L-Prolyl-tRNA(Pro) + 41 L-Seryl-tRNA(Ser) + 32 L-Threonyl-tRNA(Thr) + 4 L-Tryptophanyl-tRNA(Trp) + 31 L-Valyl-tRNA(Val) + 43 L-Aspartyl-tRNA(Asp) + 60 L-Glutamyl-tRNA(Glu) -> 2738 H+ + 2738 Phosphate + 1369 ADP + 1369 GDP + 33 tRNA(Tyr) + 40 tRNA(Ala) + 24 tRNA(Arg) + 36 tRNA(Asn) + 6 tRNA(Cys) + 21 tRNA(Gln) + 47 tRNA(Gly) + 13 tRNA(His) + 44 tRNA(Ile) + 65 tRNA(Leu) + 61 tRNA(Lys) + 11 tRNA(Met) + 35 tRNA(Phe) + 37 tRNA(Pro) + 41 tRNA(Ser) + 32 tRNA(Thr) + 4 tRNA(Trp) + 31 tRNA(Val) + 43 tRNA(Asp) + 60 tRNA (Glu) + PAS_chr1-4_0037_peptide | cytoplasm | - | - | -
r_PAS_chr1-4_0091_peptide_translation | 874 H2O + 437 ATP + 437 GTP + 7 L-Tyrosyl-tRNA(Tyr) + 7 L-Alanyl-tRNA(Ala) + 12 L-Arginyl-tRNA(Arg) + 7 L-Asparaginyl-tRNA(Asn) + 3 L-Cysteinyl-tRNA(Cys) + 8 L-Glutaminyl-tRNA(Gln) + 12 Glycyl-tRNA(Gly) + 4 L-Histidyl-tRNA(His) + 12 L-Isoleucyl-tRNA(Ile) + 26 L-Leucyl-tRNA(Leu) + 30 L-Lysine-tRNA (Lys) + 7 L-Methionyl-tRNA (Met) + 5 L-Phenylalanyl-tRNA(Phe) + 7 L-Prolyl-tRNA(Pro) + 13 L-Seryl-tRNA(Ser) + 8 L-Threonyl-tRNA(Thr) + 2 L-Tryptophanyl-tRNA(Trp) + 14 L-Valyl-tRNA(Val) + 18 L-Aspartyl-tRNA(Asp) + 16 L-Glutamyl-tRNA(Glu) -> 874 H+ + 874 Phosphate + 437 ADP + 437 GDP + 7 tRNA(Tyr) + 7 tRNA(Ala) + 12 tRNA(Arg) + 7 tRNA(Asn) + 3 tRNA(Cys) + 8 tRNA(Gln) + 12 tRNA(Gly) + 4 tRNA(His) + 12 tRNA(Ile) + 26 tRNA(Leu) + 30 tRNA(Lys) + 7 tRNA(Met) + 5 tRNA(Phe) + 7 tRNA(Pro) + 13 tRNA(Ser) + 8 tRNA(Thr) + 2 tRNA(Trp) + 14 tRNA(Val) + 18 tRNA(Asp) + 16 tRNA (Glu) + PAS_chr1-4_0091_peptide | cytoplasm | - | - | -
r_PAS_chr1-4_0113_peptide_translation | 1410 H2O + 705 ATP + 705 GTP + 9 L-Tyrosyl-tRNA(Tyr) + 39 L-Alanyl-tRNA(Ala) + 5 L-Arginyl-tRNA(Arg) + 19 L-Asparaginyl-tRNA(Asn) + L-Cysteinyl-tRNA(Cys) + 17 L-Glutaminyl-tRNA(Gln) + 36 Glycyl-tRNA(Gly) + 2 L-Histidyl-tRNA(His) + 12 L-Isoleucyl-tRNA(Ile) + 30 L-Leucyl-tRNA(Leu) + 29 L-Lysine-tRNA (Lys) + 13 L-Methionyl-tRNA (Met) + 7 L-Phenylalanyl-tRNA(Phe) + 13 L-Prolyl-tRNA(Pro) + 43 L-Seryl-tRNA(Ser) + 14 L-Threonyl-tRNA(Thr) + 15 L-Valyl-tRNA(Val) + 22 L-Aspartyl-tRNA(Asp) + 26 L-Glutamyl-tRNA(Glu) -> 1410 H+ + 1410 Phosphate + 705 ADP + 705 GDP + 9 tRNA(Tyr) + 39 tRNA(Ala) + 5 tRNA(Arg) + 19 tRNA(Asn) + tRNA(Cys) + 17 tRNA(Gln) + 36 tRNA(Gly) + 2 tRNA(His) + 12 tRNA(Ile) + 30 tRNA(Leu) + 29 tRNA(Lys) + 13 tRNA(Met) + 7 tRNA(Phe) + 13 tRNA(Pro) + 43 tRNA(Ser) + 14 tRNA(Thr) + 15 tRNA(Val) + 22 tRNA(Asp) + 26 tRNA (Glu) + PAS_chr1-4_0113_peptide | cytoplasm | - | - | -
r_PAS_chr1-4_0134_peptide_translation | 2274 H2O + 1137 ATP + 1137 GTP + 24 L-Tyrosyl-tRNA(Tyr) + 34 L-Alanyl-tRNA(Ala) + 32 L-Arginyl-tRNA(Arg) + 34 L-Asparaginyl-tRNA(Asn) + 2 L-Cysteinyl-tRNA(Cys) + 29 L-Glutaminyl-tRNA(Gln) + 19 Glycyl-tRNA(Gly) + 17 L-Histidyl-tRNA(His) + 40 L-Isoleucyl-tRNA(Ile) + 63 L-Leucyl-tRNA(Leu) + 46 L-Lysine-tRNA (Lys) + 7 L-Methionyl-tRNA (Met) + 18 L-Phenylalanyl-tRNA(Phe) + 16 L-Prolyl-tRNA(Pro) + 45 L-Seryl-tRNA(Ser) + 22 L-Threonyl-tRNA(Thr) + 4 L-Tryptophanyl-tRNA(Trp) + 36 L-Valyl-tRNA(Val) + 42 L-Aspartyl-tRNA(Asp) + 38 L-Glutamyl-tRNA(Glu) -> 2274 H+ + 2274 Phosphate + 1137 ADP + 1137 GDP + 24 tRNA(Tyr) + 34 tRNA(Ala) + 32 tRNA(Arg) + 34 tRNA(Asn) + 2 tRNA(Cys) + 29 tRNA(Gln) + 19 tRNA(Gly) + 17 tRNA(His) + 40 tRNA(Ile) + 63 tRNA(Leu) + 46 tRNA(Lys) + 7 tRNA(Met) + 18 tRNA(Phe) + 16 tRNA(Pro) + 45 tRNA(Ser) + 22 tRNA(Thr) + 4 tRNA(Trp) + 36 tRNA(Val) + 42 tRNA(Asp) + 38 tRNA (Glu) + PAS_chr1-4_0134_peptide | cytoplasm | - | - | -
r_PAS_chr1-4_0158_peptide_translation | 874 H2O + 437 ATP + 437 GTP + 3 L-Tyrosyl-tRNA(Tyr) + 15 L-Alanyl-tRNA(Ala) + 7 L-Arginyl-tRNA(Arg) + 7 L-Asparaginyl-tRNA(Asn) + 6 L-Glutaminyl-tRNA(Gln) + 9 Glycyl-tRNA(Gly) + 3 L-Histidyl-tRNA(His) + 6 L-Isoleucyl-tRNA(Ile) + 16 L-Leucyl-tRNA(Leu) + 27 L-Lysine-tRNA (Lys) + 2 L-Methionyl-tRNA (Met) + 13 L-Phenylalanyl-tRNA(Phe) + 8 L-Prolyl-tRNA(Pro) + 16 L-Seryl-tRNA(Ser) + 9 L-Threonyl-tRNA(Thr) + 2 L-Tryptophanyl-tRNA(Trp) + 10 L-Valyl-tRNA(Val) + 26 L-Aspartyl-tRNA(Asp) + 33 L-Glutamyl-tRNA(Glu) -> 874 H+ + 874 Phosphate + 437 ADP + 437 GDP + 3 tRNA(Tyr) + 15 tRNA(Ala) + 7 tRNA(Arg) + 7 tRNA(Asn) + 6 tRNA(Gln) + 9 tRNA(Gly) + 3 tRNA(His) + 6 tRNA(Ile) + 16 tRNA(Leu) + 27 tRNA(Lys) + 2 tRNA(Met) + 13 tRNA(Phe) + 8 tRNA(Pro) + 16 tRNA(Ser) + 9 tRNA(Thr) + 2 tRNA(Trp) + 10 tRNA(Val) + 26 tRNA(Asp) + 33 tRNA (Glu) + PAS_chr1-4_0158_peptide | cytoplasm | - | - | -
r_PAS_chr1-4_0210_peptide_translation | 2506 H2O + 1253 ATP + 1253 GTP + 28 L-Tyrosyl-tRNA(Tyr) + 32 L-Alanyl-tRNA(Ala) + 33 L-Arginyl-tRNA(Arg) + 37 L-Asparaginyl-tRNA(Asn) + 2 L-Cysteinyl-tRNA(Cys) + 19 L-Glutaminyl-tRNA(Gln) + 24 Glycyl-tRNA(Gly) + 9 L-Histidyl-tRNA(His) + 39 L-Isoleucyl-tRNA(Ile) + 87 L-Leucyl-tRNA(Leu) + 65 L-Lysine-tRNA (Lys) + 6 L-Methionyl-tRNA (Met) + 18 L-Phenylalanyl-tRNA(Phe) + 20 L-Prolyl-tRNA(Pro) + 55 L-Seryl-tRNA(Ser) + 33 L-Threonyl-tRNA(Thr) + L-Tryptophanyl-tRNA(Trp) + 29 L-Valyl-tRNA(Val) + 41 L-Aspartyl-tRNA(Asp) + 48 L-Glutamyl-tRNA(Glu) -> 2506 H+ + 2506 Phosphate + 1253 ADP + 1253 GDP + 28 tRNA(Tyr) + 32 tRNA(Ala) + 33 tRNA(Arg) + 37 tRNA(Asn) + 2 tRNA(Cys) + 19 tRNA(Gln) + 24 tRNA(Gly) + 9 tRNA(His) + 39 tRNA(Ile) + 87 tRNA(Leu) + 65 tRNA(Lys) + 6 tRNA(Met) + 18 tRNA(Phe) + 20 tRNA(Pro) + 55 tRNA(Ser) + 33 tRNA(Thr) + tRNA(Trp) + 29 tRNA(Val) + 41 tRNA(Asp) + 48 tRNA (Glu) + PAS_chr1-4_0210_peptide | cytoplasm | - | - | -